Cardiolipin Biosynthesis CL(a-13:0/a-17:0/i-22:0/a-13:0) (SMP0044576, PW045480)

Organism: Homo sapiens
Category: Disease

Reactions
1. NADH + Dihydroxyacetone phosphate + Hydrogen Ion => NAD + Glycerol 3-phosphate; catalysed by Glycerol-3-phosphate dehydrogenase [NAD(+)], cytoplasmic (GPD1)
2. Anteisotridecanoyl-CoA + Glycerol 3-phosphate => Coenzyme A + LPA(a-13:0/0:0); catalysed by Glycerol-3-phosphate acyltransferase 1, mitochondrial (GPAM)
3. Anteisoheptadecanoyl-CoA + LPA(a-13:0/0:0) => Coenzyme A + PA(a-13:0/a-17:0); catalysed by 1-acyl-sn-glycerol-3-phosphate acyltransferase epsilon (AGPAT5)
4. Cytidine triphosphate + PA(a-13:0/a-17:0) => CDP-DG(a-13:0/a-17:0) + Pyrophosphate; catalysed by Phosphatidate cytidylyltransferase 2 (CDS2); EC 2.7.7.41
5. CDP-DG(a-13:0/a-17:0) + Glycerol 3-phosphate => Cytidine monophosphate + PGP(a-13:0/a-17:0); catalysed by CDP-diacylglycerol--glycerol-3-phosphate 3-phosphatidyltransferase, mitochondrial (PGS1); EC 2.7.8.5
6. Water + PGP(a-13:0/a-17:0) => PG(a-13:0/a-17:0) + Phosphate; catalysed by Phosphatidylglycerophosphatase and protein-tyrosine phosphatase 1 (PTPMT1)
7. PG(a-13:0/a-17:0) + CDP-DG(i-22:0/a-13:0) => Cytidine monophosphate + CL(a-13:0/a-17:0/i-22:0/a-13:0); catalysed by Cardiolipin synthase (CRLS1)

Linked pathways
Glycolysis via Dihydroxyacetone phosphate

Proteins
Phosphatidate cytidylyltransferase 2 (CDS2, O95674); Cardiolipin synthase (CRLS1, Q9UJA2); CDP-diacylglycerol--glycerol-3-phosphate 3-phosphatidyltransferase, mitochondrial (PGS1, Q32NB8); Glycerol-3-phosphate acyltransferase 1, mitochondrial (GPAM, Q9HCL2); Glycerol-3-phosphate dehydrogenase [NAD(+)], cytoplasmic (GPD1, P21695); Phosphatidylglycerophosphatase and protein-tyrosine phosphatase 1 (PTPMT1, Q8WUK0); 1-acyl-sn-glycerol-3-phosphate acyltransferase epsilon (AGPAT5, Q9NUQ2)

Metabolites
Anteisoheptadecanoyl-CoA; Anteisotridecanoyl-CoA; CDP-DG(a-13:0/a-17:0); CDP-DG(i-22:0/a-13:0); CL(a-13:0/a-17:0/i-22:0/a-13:0); Coenzyme A; Cytidine monophosphate; Cytidine triphosphate; Dihydroxyacetone phosphate; Glycerol 3-phosphate; Hydrogen Ion; LPA(a-13:0/0:0); NAD; NADH; PA(a-13:0/a-17:0); PG(a-13:0/a-17:0); PGP(a-13:0/a-17:0); Phosphate; Pyrophosphate; Water

Description
Cardiolipin (CL) is an important component of the inner mitochondrial membrane where it constitutes about 20% of the total lipid composition. It is essential for the optimal function of numerous enzymes that are involved in mitochondrial energy metabolism. (Wikipedia) Cardiolipin biosynthesis occurs mainly in the mitochondria, but there also exists an alternative synthesis route for CDP-diacylglycerol that takes place in the endoplasmic reticulum. This second route may supplement this pathway. All membrane-localized enzymes are coloured dark green in the image. First, dihydroxyacetone phosphate (or glycerone phosphate) from glycolysis is used by the cytosolic enzyme glycerol-3-phosphate dehydrogenase [NAD(+)] to synthesize sn-glycerol 3-phosphate. Second, the mitochondrial outer membrane enzyme glycerol-3-phosphate acyltransferase esterifies an acyl-group to the sn-1 position of sn-glycerol 3-phosphate to form 1-acyl-sn-glycerol 3-phosphate (lysophosphatidic acid or LPA). Third, the enzyme 1-acyl-sn-glycerol-3-phosphate acyltransferase converts LPA into phosphatidic acid (PA or 1,2-diacyl-sn-glycerol 3-phosphate) by esterifying an acyl-group to the sn-2 position of the glycerol backbone. PA is then transferred to the inner mitochondrial membrane to continue cardiolipin synthesis. Fourth, magnesium-dependent phosphatidate cytidylyltransferase catalyzes the conversion of PA into CDP-diacylglycerol. Fifth, CDP-diacylglycerol--glycerol-3-phosphate 3-phosphatidyltransferase synthesizes phosphatidylglycerophosphate (PGP). Sixth, phosphatidylglycerophosphatase and protein-tyrosine phosphatase dephosphorylates PGP to form phosphatidylglycerol (PG). Last, cardiolipin synthase catalyzes the synthesis of cardiolipin by transferring a phosphatidyl group from a second CDP-diacylglycerol to PG. It requires a divalent metal cation cofactor. Newly synthesized cardiolipins undergo remodeling, a process carried out by the enzyme tafazzin. A mutated tafazzin gene disrupts this post-synthetic remodeling and causes Barth syndrome (BTHS), an X-linked human disease (PMID: 16973164). BTHS patients seem to lack acyl specificity and consequently, many potential cardiolipin species can exist (PMID: 16226238).

References
PMID 16678169, PMID 21173190, PMID 22409430, PMID 18238778, PMID 16460752, PMID 24549054, PMID 7772607, PMID 14702039, PMID 17974005